# Cardiolipin Biosynthesis CL(14:0/14:1(11Z)/14:1(11Z)/18:1(11Z)) (SMP0007413, PW008271)

Organism: Saccharomyces cerevisiae
Category: Metabolite Pathway / Metabolic

## Summary
The biosynthesis of cardiolipin (CL) begins in the endoplasmic reticulum. Glycerone phosphate interacts with an NADPH resulting in the release of NADP and glycerol 3-phosphate. Glycerol 3-phosphate reacts with glycerol-3-phosphate O-acyltransferase resulting in the release of 1-acyl-sn-glycerol 3-phosphate (lysophosphatidic acid or LysoPA). The resulting compound reacts with an acyl-CoA via lysophosphatidate acyltransferase, resulting in the release of a phosphatidic acid (PA or 1,2-diacyl-sn-glycerol 3-phosphate). Phosphatidic acid is transported to the mitochondrial outer membrane. Once in, it gets transported into the mitochondrial inner membrane. The phosphatidic acid reacts with cytidine triphosphate through a phosphatidate cytidyltransferase resulting in the release of a CDP-diacylglycerol (CDP-DG). The resulting compound reacts with a glycerol 3-phosphate through a CDP-diacylglycerol-glycerol-3-phosphate 3-phosphatidyltransferase resulting in the release of cytidine monophosphate and phosphatidylglycerophosphate (PGP). PGP reacts with phosphatidylglycerophosphatase GEP4 resulting in the release of phosphatidylglycerol (PG). PG reacts with a CDP-DG through a cardiolipin synthase resulting in the release of CL and cytidine monophosphate. Cardiolipin remodelling begins with the removal of an acyl chain to form 1-monolysocardiolipin (1-MLCL) via the lipase Cld1p. This is followed by the enzyme Taz1p transferring an acyl chain from a phospholipid (e.g. phosphatidylcholine) to reform cardiolipin.

## Reactions
1. Hydrogen Ion + Glycerone phosphate + NADPH => NADP + Glycerol 3-phosphate
2. (2E)-Hexadecenoyl-CoA + Glycerol 3-phosphate => Coenzyme A + 1-palmitoylglycerol 3-phosphate; catalysed by Glycerol-3-phosphate O-acyltransferase (GPT2, SCT1)
3. Palmityl-CoA + 1-palmitoylglycerol 3-phosphate => Coenzyme A + PA(14:0/14:1(11Z)); catalysed by oleoyl-CoA: lysophosphatidate acyltransferase (LOA1, ALE1, TGL4, SLC1, TGL5)
4. Transport: PA(14:0/14:1(11Z)) [Mitochondrial Outer Membrane] => PA(14:0/14:1(11Z)) [Inner Membrane]; transporter: Ups1/Mdm35p heterodimer (UPS1, MDM35)
5. Transport: PA(14:0/14:1(11Z)) [Endoplasmic Reticulum] => PA(14:0/14:1(11Z)) [Mitochondrial Outer Membrane]; transporter: ERMES COMPLEX (MMM1, MDM12, MDM10, MDM34)
6. PA(14:0/14:1(11Z)) + Cytidine triphosphate + Hydrogen Ion => CDP-DG(14:0/14:1(11Z)) + Pyrophosphate; catalysed by Phosphatidate cytidylyltransferase (CDS1, TAM41); EC 2.7.7.41
7. CDP-DG(14:0/14:1(11Z)) + Glycerol 3-phosphate => Cytidine monophosphate + PGP(16:0/16:0) + Hydrogen Ion; catalysed by CDP-diacylglycerol--glycerol-3-phosphate 3-phosphatidyltransferase (PGS1); EC 2.7.8.5
8. Water + PGP(16:0/16:0) => PG(16:0/16:0) + Phosphate; catalysed by Phosphatidylglycerophosphatase GEP4, mitochondrial (GEP4); EC 3.1.3.27
9. PG(16:0/16:0) + CDP-DG(14:1(11Z)/18:1(11Z)) => Cytidine monophosphate + CL(14:0/14:1(11Z)/14:1(11Z)/18:1(11Z)) + Hydrogen Ion; catalysed by Cardiolipin synthase (CMP-forming) (CRD1); EC 2.7.8.41
10. CL(14:0/14:1(11Z)/14:1(11Z)/18:1(11Z)) => CL(14:0/14:1(11Z)/14:1(11Z)/18:1(11Z)) (the change is not specified)
11. CL(14:0/14:1(11Z)/14:1(11Z)/18:1(11Z)) => 1-MLCL(0:0/16:0/16:0/16:0); catalysed by lipase Cldp1 (CENPK1137D_3078)
12. 1-MLCL(0:0/16:0/16:0/16:0) => 2-MLCL(16:0/16:0/16:0/0:0)
13. 2-MLCL(16:0/16:0/16:0/0:0) => 2-MLCL(16:0/16:0/16:0/0:0) (the change is not specified)
14. 2-MLCL(16:0/16:0/16:0/0:0) => CL(14:0/14:1(11Z)/14:1(11Z)/18:1(11Z)); catalysed by transacylase Taz1p (CENPK1137D_1833)

## Proteins
Glycerol-3-phosphate O-acyltransferase 2 (GPT2, P36148); Glycerol-3-phosphate O-acyltransferase 1 (SCT1, P32784); acyl-CoA:lyso-phospholipid acyltransferase (ALE1, Q08548); Probable 1-acyl-sn-glycerol-3-phosphate acyltransferase (SLC1, P33333); Lipase 4 (TGL4, P36165); Lysophosphatidic acid:oleoyl-CoA acyltransferase 1 (LOA1, Q06508); Lipase 5 (TGL5, Q12043); CDP-diacylglycerol--glycerol-3-phosphate 3-phosphatidyltransferase (PGS1, P25578); Phosphatidate cytidylyltransferase, mitochondrial (TAM41, P53230); Phosphatidylglycerophosphatase GEP4, mitochondrial (GEP4, P38812); Protein UPS1, mitochondrial (UPS1, Q05776); Mitochondrial distribution and morphology protein 34 (MDM34, P53083); Phosphatidate cytidylyltransferase (CDS1, P38221); Mitochondrial distribution and morphology protein 35 (MDM35, O60200); Maintenance of mitochondrial morphology protein 1 (MMM1, P41800); Mitochondrial distribution and morphology protein 10 (MDM10, P18409); Mitochondrial distribution and morphology protein 12 (MDM12, Q92328); Cardiolipin synthase (CMP-forming) (CRD1, Q07560); lipase Cldp1 (CENPK1137D_3078, N1P9W4); transacylase Taz1p (CENPK1137D_1833, N1NWI7)

## Metabolites
(2E)-Hexadecenoyl-CoA; 1-MLCL(0:0/16:0/16:0/16:0); 1-palmitoylglycerol 3-phosphate; 2-MLCL(16:0/16:0/16:0/0:0); CDP-DG(14:0/14:1(11Z)); CDP-DG(14:1(11Z)/18:1(11Z)); CL(14:0/14:1(11Z)/14:1(11Z)/18:1(11Z)); Coenzyme A; Cytidine monophosphate; Cytidine triphosphate; Glycerol 3-phosphate; Glycerone phosphate; Hydrogen Ion; NADP; NADPH; PA(14:0/14:1(11Z)); PG(16:0/16:0); PGP(16:0/16:0); Palmityl-CoA; Phosphate; Pyrophosphate; Water

## References
PMID 8196651, PMID 7961476, PMID 15210723, PMID 7476212, PMID 8789261, PMID 9169874, PMID 11544256, PMID 8196765, PMID 24374639, PMID 7608137, PMID 1332308, PMID 8972579, PMID 8203164